AGORA2 Actinobacillus pleuropneumoniae serovar 12 str 1096: NAD metabolism
Organism: Actinobacillus pleuropneumoniae serovar 12 str 1096
22 reactions and 11 genes.

reaction | equation | compartment | EC | gene rule | PMID
ASPO5: L-aspartate oxidase | L-aspartate + Fumarate → H+ + Iminoaspartate + Succinate | cytosol | 1.4.3.16 | - | -
QULNS: quinolinate synthase | Dihydroxyacetone phosphate + Iminoaspartate → 2 H2O + phosphate + quinolinate(2-) | cytosol | 4.1.99.- | - | -
NNDPR: Nicotinate-Nucleotide Diphosphorylase (Carboxylating) | 2 H+ + 5-Phospho-alpha-D-ribose 1-diphosphate + quinolinate(2-) → CO2 + Nicotinate D-ribonucleotide + Diphosphate | cytosol | 2.4.2.19 | gpt [WP_005596130.1] | -
NNATr: Nicotinate-Nucleotide Adenylyltransferase | ATP + H+ + Nicotinate D-ribonucleotide → Deamino-NAD+ + Diphosphate | cytosol | 2.7.7.1, 2.7.7.18 | - | -
DNADDP: Deamino-NAD+ nucleotidohydrolase | Deamino-NAD+ + H2O → AMP + 2 H+ + Nicotinate D-ribonucleotide | cytosol | 3.6.1.22, 3.6.1.9 | - | -
NNDMBRT: Nicotinate-nucleotide dimethylbenzimidazole phosphoribosyltransferase | 5,6-Dimethylbenzimidazole + Nicotinate D-ribonucleotide → N1-(5-Phospho-alpha-D-ribosyl)-5,6-dimethylbenzimidazole + H+ + Nicotinate | cytosol | 2.4.2.21 | - | -
NAMNPP: nicotinic acid mononucleotide pyrophosphorylase | ATP + H2O + Nicotinate + 5-Phospho-alpha-D-ribose 1-diphosphate → ADP + Nicotinate D-ribonucleotide + phosphate + Diphosphate | cytosol | 6.3.4.21 | - | -
NT5C: Nicotinate D-Ribonucleotide Phosphohydrolase | H2O + Nicotinate D-ribonucleotide → Nicotinate D-ribonucleoside + phosphate | cytosol | 3.1.3.-, 3.1.3.5 | APPSER12_RS08885 | -
NICRNS: Nicotinate D-Ribonucleoside Kinase | ATP + Nicotinate D-ribonucleoside → ADP + H+ + Nicotinate D-ribonucleotide | cytosol | 2.7.1.173 | - | -
r0391: Nicotinate D-Ribonucleotide:Pyrophosphate Phosphoribosyltransferase | Nicotinate D-ribonucleotide + Diphosphate ⇌ H+ + Nicotinate + 5-Phospho-alpha-D-ribose 1-diphosphate | cytosol | 2.4.2.11 | - | -
NAPRT: NAPRTase | H+ + Nicotinate + 5-Phospho-alpha-D-ribose 1-diphosphate → Nicotinate D-ribonucleotide + Diphosphate | cytosol | 2.4.2.11 | - | -
NP1_r: nucleotide phosphatase | H+ + Nicotinate + alpha-D-Ribose 1-phosphate ⇌ Nicotinate D-ribonucleoside + phosphate | cytosol | 2.4.2.1 | APPSER12_RS05195 or deoD [WP_005597795.1] | -
NADS2: NAD Synthase (Glutamine-Hydrolysing) | ATP + Deamino-NAD+ + L-glutamine + H2O → AMP + L-glutamate + H+ + NAD+ + Diphosphate | cytosol | 6.3.5.1 | WP_005616079.1 | -
L_ASPR: L-aspartate:nad[c]P+ oxidoreductase (deaminating) | L-aspartate + NADP+ → 2 H+ + Iminoaspartate + NADPH | cytosol | 1.4.1.21 | - | -
NADK: NAD Kinase | ATP + NAD+ → ADP + H+ + NADP+ | cytosol | 2.7.1.23 | APPSER12_RS01190 | -
NADK2: NAD kinase (dTTP) | dTTP + NAD+ → dTDP + H+ + NADP+ | cytosol | 2.7.1.23 | APPSER12_RS01190 | -
NMNAT: nicotinamide-nucleotide adenylyltransferase | ATP + H+ + NMN → NAD+ + Diphosphate | cytosol | 2.7.7.1, 2.7.7.18 | APPSER12_RS00360 | -
NMNDA: nicotinamide-nucleotide amidase | H2O + NMN → Ammonium + Nicotinate D-ribonucleotide | cytosol | 3.5.1.42 | - | -
NMNPH: NMN phosphatase | ADP + H+ + NMN → ATP + N-Ribosylnicotinamide | cytosol | 3.1.3.2 | APPSER12_RS00360 or APPSER12_RS00355 | -
PNP: Purine-Nucleoside Phosphorylase | phosphate + N-Ribosylnicotinamide ⇌ H+ + Nicotinamide + alpha-D-Ribose 1-phosphate | cytosol | 2.4.2.-, 2.4.2.1 | APPSER12_RS05195 or deoD [WP_005597795.1] | -
NNAM: nicotinamidase | H2O + Nicotinamide → Nicotinate + Ammonium | cytosol | 3.5.1.19 | - | -
THD1: NAD(P) transhydrogenase (B-specific) | NAD+ + NADPH ⇌ NADH + NADP+ | cytosol | 1.6.1.1 | APPSER12_RS04360 or (APPSER12_RS04355 or WP_005601149.1) | -